One subsystem of filtered-Reactions.tbl (DriesClose/Validation-PaRMMoSaHN), a genome-scale metabolic model of an organism or community that the file does not name: 3 reactions and 1 gene.

reaction | equation | compartment | EC | gene rule | PMID
D-arabinose aldose-ketose-isomerase | D-Arabinose <-> D-Ribulose | cytosol | 5.3.1.3 | KMAKEL_02390 | -
L-fucose aldose-ketose-isomerase | L-Fucose <-> L-Fuculose | cytosol | 5.3.1.25 | KMAKEL_02390 | -
D-arabinose aldose-ketose-isomerase | D-Arabinose <-> alpha-D-Ribulose | cytosol | 5.3.1.3 | KMAKEL_02390 | -

Subsystem: D-arabinose degradation II